bacc_sp_cf (Porthmeus/MeMoMe): (32) Pyrimidine Nucleotide Biosynthesis: UMP biosynthesis
Organism: an organism or community that the file does not name
4 reactions.

reaction | equation | compartment | EC | gene rule | PMID
rxn01018: Carbamoyl-phosphate:L-aspartate carbamoyltransferase | L-Aspartate + Carbamoylphosphate → H+ + Phosphate + N-Carbamoyl-L-aspartate | cytosol | 2.1.3.2 | - | -
rxn01465: (S)-Dihydroorotate amidohydrolase | H2O + S-Dihydroorotate ⇌ H+ + N-Carbamoyl-L-aspartate | cytosol | 3.5.2.3 | - | -
rxn01362: Orotidine-5'-phosphate:pyrophosphate phosphoribosyltransferase | PRPP + Orotate → PPi + Orotidylic acid | cytosol | 2.4.2.10 | - | -
rxn00710: Orotidine-5'-phosphate carboxy-lyase | H+ + Orotidylic acid → CO2 + UMP | cytosol | 4.1.1.23 | - | -